Phosphonate and phosphinate metabolism in Bacillus sp. JS
Subsystem of Path2Models BMID000000142568, a genome-scale metabolic model of Bacillus sp. JS. It holds 1 reaction and 1 gene.
The model assigns no subsystems; reactions are grouped by the KEGG pathway of their KEGG reaction, so a group may be only a fragment of its pathway. Arrows are two-way because the pipeline did not curate directions.

1. acetyl-CoA:demethylphosphinothricin N-acetyltransferase, EC 2.3.1.-
   H(+) + CoA + N-acetyl demethylphosphinothricin <-> acetyl-CoA(4-) + demethyl-phosphinothricin  (intracellular)
   Genes: MY9_3725